Phosphatidylcholine Biosynthesis PC(22:5(7Z,10Z,13Z,16Z,19Z)/20:1(11Z)) (PW132939)

Organism: Mus musculus
Category: Metabolic
Propagated by homology from PW015824

Summary:
Phosphatidylcholines (PC) are a class of phospholipids that incorporate a phosphocholine headgroup into a diacylglycerol backbone. They are the most abundant phospholipid in eukaryotic cell membranes and has both structural and signalling roles. In eukaryotes, there exist two phosphatidylcholine biosynthesis pathways: the Kennedy pathway and the methylation pathway. The Kennedy pathway begins with the direct phosphorylation of free choline into phosphocholine followed by conversion into CDP-choline and subsequently phosphatidylcholine. It is the major synthesis route in animals. The methylation pathway involves the 3 successive methylations of phosphatidylethanolamine to form phosphatidylcholine. The first reaction of the Kennedy pathway involves the cytosol-localized enzyme choline/ethanolamine kinase catalyzing the conversion of choline into phosphocholine. Second, choline-phosphate cytidylyltransferase, localized to the endoplasmic reticulum membrane, catalyzes the conversion of phosphocholine to CDP-choline. Last, choline/ethanolaminephosphotransferase catalyzes phosphatidylcholine biosynthesis from CDP-choline. It requires either magnesium or manganese ions as cofactors. A parallel Kennedy pathway forms phosphatidylethanolamine from ethanolamine - the only difference being a different enzyme, ethanolamine-phosphate cytidylyltransferase, catalyzing the second step. Phosphatidylethanolamine is also synthesized from phosphatidylserine in the mitochondrial membrane by phosphatidylserine decarboxylase. Phosphatidylethanolamine funnels into the methylation pathway in which phosphatidylethanolamine N-methyltransferase (PEMT) then catalyzes three sequential N-methylation steps to convert phosphatidylethanolamine to phosphatidylcholine. PEMT uses S-adenosyl-L-methionine as a methyl donor.

Reactions among these elements:
1. Ethanolamine + Adenosine triphosphate => O-Phosphoethanolamine + Adenosine diphosphate + Hydrogen Ion; catalysed by Choline/ethanolamine kinase (Chka)
2. Cytidine triphosphate + O-Phosphoethanolamine => Pyrophosphate + CDP-ethanolamine; catalysed by Ethanolamine-phosphate cytidylyltransferase (Pcyt2)
3. CDP-ethanolamine + DG(22:5(7Z,10Z,13Z,16Z,19Z)/20:1(11Z)/0:0) => Cytidine monophosphate + PE(22:5(7Z,10Z,13Z,16Z,19Z)/20:1(11Z)); catalysed by Choline/ethanolaminephosphotransferase
4. S-Adenosylmethionine + PE(22:5(7Z,10Z,13Z,16Z,19Z)/20:1(11Z)) => S-Adenosylhomocysteine + PE-NMe(22:5(7Z,10Z,13Z,16Z,19Z)/20:1(11Z)); catalysed by Phosphatidylethanolamine N-methyltransferase
5. PE-NMe(22:5(7Z,10Z,13Z,16Z,19Z)/20:1(11Z)) + S-Adenosylmethionine => PE-NMe2(22:5(7Z,10Z,13Z,16Z,19Z)/20:1(11Z)) + S-Adenosylhomocysteine; catalysed by Phosphatidylethanolamine N-methyltransferase
6. S-Adenosylmethionine + PE-NMe2(22:5(7Z,10Z,13Z,16Z,19Z)/20:1(11Z)) => S-Adenosylhomocysteine + PC(22:5(7Z,10Z,13Z,16Z,19Z)/20:1(11Z)); catalysed by Phosphatidylethanolamine N-methyltransferase
7. Choline + Adenosine triphosphate => Phosphorylcholine + Adenosine diphosphate; catalysed by Choline/ethanolamine kinase (Chka)
8. Phosphorylcholine + Cytidine triphosphate + Hydrogen Ion => CDP-Choline + Pyrophosphate; catalysed by Choline-phosphate cytidylyltransferase (Pcyt1a)
9. CDP-Choline + DG(22:5(7Z,10Z,13Z,16Z,19Z)/20:1(11Z)/0:0) => Cytidine monophosphate + Hydrogen Ion + PC(22:5(7Z,10Z,13Z,16Z,19Z)/20:1(11Z)); catalysed by Choline/ethanolaminephosphotransferase
10. PS(22:5(7Z,10Z,13Z,16Z,19Z)/20:1(11Z)) => PE(22:5(7Z,10Z,13Z,16Z,19Z)/20:1(11Z)) + Carbon dioxide; catalysed by Phosphatidylserine decarboxylase

Proteins:
Ethanolamine-phosphate cytidylyltransferase (Pcyt2, Q922E4); Phosphatidylethanolamine N-methyltransferase (Pemt, Q61907); Phosphatidylethanolamine N-methyltransferase (Pemt, Q8R0I1); Choline-phosphate cytidylyltransferase; Choline/ethanolamine kinase; Choline/EthanolaminePhosphoTransferase

Genes in the diagram:
Chka, Cept1

Metabolites:
Adenosine diphosphate; Adenosine triphosphate; Carbon dioxide; CDP-Choline; CDP-ethanolamine; Choline; Cytidine monophosphate; Cytidine triphosphate; DG(22:5(7Z,10Z,13Z,16Z,19Z)/20:1(11Z)/0:0); Ethanolamine; Hydrogen Ion; O-Phosphoethanolamine; PC(22:5(7Z,10Z,13Z,16Z,19Z)/20:1(11Z)); PE(22:5(7Z,10Z,13Z,16Z,19Z)/20:1(11Z)); PE-NMe(22:5(7Z,10Z,13Z,16Z,19Z)/20:1(11Z)); PE-NMe2(22:5(7Z,10Z,13Z,16Z,19Z)/20:1(11Z)); Phosphorylcholine; PS(22:5(7Z,10Z,13Z,16Z,19Z)/20:1(11Z)); Pyrophosphate; S-Adenosylhomocysteine; S-Adenosylmethionine